One subsystem of filtered-Reactions.tbl (DriesClose/Validation-PaRMMoSaHN), a genome-scale metabolic model of an organism or community that the file does not name: 8 reactions and 10 genes.

1. (S)-Lactate:NAD+ oxidoreductase, EC 1.1.1.27
   NAD + L-Lactate ⇌ H+ + Pyruvate + NADH  (cytosol)
   Genes: HFBJIN_05510 or HFBJIN_14420 or HFBJIN_20700 or HFBJIN_25060
   KEGG R00703; MetaNetX MNXR101040

2. Pyruvate:carbon-dioxide ligase (ADP-forming), EC 6.4.1.1
   Pyruvate + ATP + H2CO3 → Phosphate + H+ + ADP + Oxaloacetate  (cytosol)
   Genes: HFBJIN_25400
   KEGG R00344; MetaNetX MNXR102391

3. (S)-malate hydro-lyase (fumarate-forming), EC 4.2.1.2
   L-Malate ⇌ H2O + Fumarate  (cytosol)
   Genes: HFBJIN_12180 or HFBJIN_16740 or HFBJIN_16900
   KEGG R01082; MetaNetX MNXR99705

4. fumarate reductase, EC 1.3.5.1
   Fumarate + Menaquinol 8 → Succinate + Menaquinone 8  (cytosol)
   Genes: HFBJIN_04425 or HFBJIN_04430

5. succinate dehydrogenase (menaquinol 7:0 proton), EC 1.3.5.1
   Fumarate [cytosol] + mql7 [extracellular space] ⇌ Succinate [cytosol] + Menaquinone 7 [extracellular space]
   Genes: HFBJIN_04425 or HFBJIN_04430

6. fumarate reductase, EC 1.3.5.1
   Fumarate + 2-Demethylmenaquinol 8 → Succinate + 2-Demethylmenaquinone 8  (cytosol)
   Genes: HFBJIN_04425 or HFBJIN_04430

7. succinate dehydrogenase (methylmenaquinol 7: 0proton), EC 1.3.5.1
   Fumarate [cytosol] + methymenaquinol 7 [extracellular space] → Succinate [cytosol] + methylmenaquinone 7 [extracellular space]
   Genes: HFBJIN_04425 or HFBJIN_04430

8. 3-Mercaptolactate:NAD+ oxidoreductase, EC 1.1.1.27
   NAD + 3-Mercaptolactate ⇌ H+ + NADH + Mercaptopyruvate  (cytosol)
   Genes: HFBJIN_05510 or HFBJIN_14420 or HFBJIN_20700 or HFBJIN_25060
   KEGG R03104; MetaNetX MNXR107949

Genes: HFBJIN_25400, HFBJIN_05510, HFBJIN_14420, HFBJIN_20700, HFBJIN_25060, HFBJIN_12180, HFBJIN_16740, HFBJIN_16900, HFBJIN_04425, HFBJIN_04430

Subsystem: PWY-8086-GS